1496.5986.PATRIC.KEGGprot.bhi (csbl/cdifficile_diet_interactions): Tryptophan metabolism
Organism: an organism or community that the file does not name
10 reactions and 11 genes.
The model file names no subsystems; reactions are grouped by the subsystem or pathway that their identifiers have in BiGG, VMH, KEGG or MetaCyc, so a group may be only a fragment of its pathway.
Gene identifiers with a prefix, such as mau:Micau_4936, appear to be sequence matches in KEGG and can belong to other species.

- o-Aminomuconate + H2O → 4-Oxalocrotonate + NH3 in the cytosol. 2-Aminomuconate Aminohydrolase (EC 3.5.99.5), encoded by mau:Micau_4936 or sufl:FIL70_14010.
- 5-Hydroxyindoleacetaldehyde + H2O + NAD ⇌ 5-Hydroxyindoleacetate + NADH + 2 H+ in the cytosol. 5-Hydroxyindoleacetaldehyde:NAD+ oxidoreductase (EC 1.2.1.3), encoded by cdf:CD630_22060.
- Indoleacetaldehyde + H2O + NAD ⇌ Indoleacetate + NADH + 2 H+ in the cytosol. Indole-3-acetaldehyde:NAD+ oxidoreductase (EC 1.2.1.3), encoded by cdf:CD630_22060.
- 3-Indoleacetonitrile + 2 H2O ⇌ NH3 + Indoleacetate in the cytosol. 3-Indoleacetonitrile aminohydrolase (EC 3.5.5.1), encoded by cdf:CD630_28420 or lrs:PX52LOC_04805.
- Serotonin + Acetyl-CoA → N-Acetylserotonin + CoA + H+ in the cytosol. Acetyl-CoA:aralkylamine N-acetyltransferase (EC 2.3.1.87), encoded by pprf:DPRO_3122.
- N-Formylkynurenine + H2O ⇌ L-Kynurenine + Formate + H+ in the cytosol. Arylformamidase (EC 3.5.1.9), encoded by pdc:CDIF630_02175.
- 5-Hydroxy-N-formylkynurenine + H2O ⇌ 5-Hydroxykynurenine + Formate + H+ in the cytosol. Aryl-formylamine amidohydrolase (EC 3.5.1.9), encoded by pdc:CDIF630_02175.
- Formylanthranilate + H2O ⇌ Formate + H+ + Anthranilate in the cytosol. N-Formylanthranilate amidohydrolase (EC 3.5.1.9), encoded by pdc:CDIF630_02175.
- Indole-3-acetamide + H2O → NH3 + Indoleacetate in the cytosol. Indole Acetamide Hydrolase (EC 3.5.1.4), encoded by fbt:D770_25305 or vei:Veis_0353 or lagg:B0E33_10030.
- 2 3-Hydroxyanthranilate + 4 O2 → 2 O2- + Cinnavalininate + 2 H2O2 + 2 H+ in the cytosol. Hydorogen-peroxide:hydrogen-peroxide oxidoreductase (EC 1.11.1.21, 1.11.1.6), encoded by rsa:RSal33209_0845.